itaconate degradation in an organism or community that the file does not name
Subsystem of 382_genome (pavan-kumar-s/community_modelling), a genome-scale metabolic model of an organism or community that the file does not name. It holds 4 reactions and 4 genes.

reaction | equation | compartment | EC | gene rule | PMID
Succinate:CoA ligase (GDP-forming) | CoA + GTP + Succinate → Phosphate + GDP + Succinyl-CoA | cytosol | 6.2.1.4 | (NODE_1_4006699_4007565 or NODE_1_2863861_2864730) and (NODE_1_4005533_4006696 or NODE_1_2862679_2863833) | -
Succinate:CoA ligase (IDP-forming) | CoA + Succinate + ITP → Phosphate + Succinyl-CoA + IDP | cytosol | 6.2.1.4 | (NODE_1_4006699_4007565 or NODE_1_2863861_2864730) and (NODE_1_4005533_4006696 or NODE_1_2862679_2863833) | -
Itaconate:CoA ligase (IDP-forming) | H+ + CoA + ITP + Itaconate ⇌ Phosphate + IDP + Itaconyl-CoA | cytosol | 6.2.1.4 | (NODE_1_4006699_4007565 or NODE_1_2863861_2864730) and (NODE_1_4005533_4006696 or NODE_1_2862679_2863833) | -
Itaconate:CoA ligase (GDP-forming) | H+ + CoA + GTP + Itaconate ⇌ Phosphate + GDP + Itaconyl-CoA | cytosol | 6.2.1.4 | (NODE_1_4006699_4007565 or NODE_1_2863861_2864730) and (NODE_1_4005533_4006696 or NODE_1_2862679_2863833) | -